Pentose phosphate pathway in Eubacterium eligens ATCC 27750
Subsystem of AGORA 1.03 Eubacterium eligens ATCC 27750, a genome-scale metabolic model of Eubacterium eligens ATCC 27750. It holds 17 reactions and 15 genes.

1. Glucose dehydrogenase (ubiquinone-8 as acceptor) (GLCDe)
   D-glucose [extracellular space] + Water [extracellular space] + Ubiquinone-8 [cytosol] → D-gluconate [extracellular space] + proton [extracellular space] + Ubiquinol-8 [cytosol]

2. gluconokinase (GNK), EC 2.7.1.12
   ATP + D-gluconate → 6-Phospho-D-gluconate + ADP + proton  (cytosol)
   Genes: g.1895.peg.1614 or g.1895.peg.1614

3. 6-phosphogluconate dehydratase (EDD), EC 4.2.1.12
   6-Phospho-D-gluconate → 2-Dehydro-3-deoxy-D-gluconate 6-phosphate + Water  (cytosol)

4. 2-dehydro-3-deoxy-phosphogluconate aldolase (EDA), EC 4.1.2.14, 4.1.2.55
   2-Dehydro-3-deoxy-D-gluconate 6-phosphate → Glyceraldehyde 3-phosphate + pyruvate  (cytosol)

5. 2-Deoxy-D-ribose-5-phosphate acetaldehyde-lyase (DRPAr)
   2-deoxy-D-ribose 5-phosphate(2-) ⇌ acetaldehyde + Glyceraldehyde 3-phosphate  (cytosol)
   Genes: g.1895.peg.2402

6. Transaldolase (TALA), EC 2.2.1.2
   Glyceraldehyde 3-phosphate + Sedoheptulose 7-phosphate ⇌ D-Erythrose 4-phosphate + D-Fructose 6-phosphate  (cytosol)
   Genes: 515620.4.peg.573

7. Sedoheptulose 1,7-bisphosphate D-glyceraldehyde-3-phosphate-lyase (FBA3), EC 4.1.2, 4.1.2.13
   Sedoheptulose 1,7-bisphosphate ⇌ Dihydroxyacetone phosphate + D-Erythrose 4-phosphate  (cytosol)
   Genes: g.1895.peg.897

8. Transketolase (TKT2), EC 2.2.1.1
   D-Erythrose 4-phosphate + D-xylulose 5-phosphate(2-) ⇌ D-Fructose 6-phosphate + Glyceraldehyde 3-phosphate  (cytosol)
   Genes: 515620.4.peg.1888

9. Transketolase (TKT1), EC 2.2.1.1
   alpha-D-Ribose 5-phosphate + D-xylulose 5-phosphate(2-) ⇌ Glyceraldehyde 3-phosphate + Sedoheptulose 7-phosphate  (cytosol)
   Genes: 515620.4.peg.1888

10. ATPSedoheptulose 7-phosphate 1-phosphotransferase (PFK_3), EC 2.7.1, 2.7.1.11
   ATP + Sedoheptulose 7-phosphate → ADP + proton + Sedoheptulose 1,7-bisphosphate  (cytosol)
   Genes: g.1895.peg.2028 or g.1895.peg.960

11. 6-Phosphogluconolactonase (PGL), EC 3.1.1.31
   6-phospho-D-glucono-1,5-lactone + Water → 6-Phospho-D-gluconate + proton  (cytosol)
   Genes: 515620.4.peg.1259

12. Phosphopentomutase (PPM), EC 5.4.2, 5.4.2.2, 5.4.2.7
   alpha-D-Ribose 1-phosphate ⇌ alpha-D-Ribose 5-phosphate  (cytosol)
   Genes: g.1895.peg.931

13. Phosphoribosylpyrophosphate Synthetase (PRPPS), EC 2.7.6.1
   ATP + alpha-D-Ribose 5-phosphate ⇌ AMP + proton + 5-Phospho-alpha-D-ribose 1-diphosphate  (cytosol)
   Genes: g.1895.peg.717

14. Ribose-5-Phosphate Isomerase (RPI), EC 5.3.1.6
   alpha-D-Ribose 5-phosphate ⇌ D-ribulose 5-phosphate(2-)  (cytosol)
   Genes: 515620.4.peg.1822

15. Ribulose 5-Phosphate 3-Epimerase (RPE), EC 5.1.3.1
   D-ribulose 5-phosphate(2-) ⇌ D-xylulose 5-phosphate(2-)  (cytosol)
   Genes: (g.1895.peg.1191 or g.1895.peg.2070) or g.1895.peg.2282

16. Xylulokinase (XYLK), EC 2.7.1.17
   ATP + D-xylulose → ADP + proton + D-xylulose 5-phosphate(2-)  (cytosol)
   Genes: g.1895.peg.2592

17. 2-Deoxy-D-Ribose 1-Phosphate 1, 5-Phosphomutase Ec:5.4.2.7 (r0570)
   2-Deoxy-D-ribose 1-phosphate ⇌ 2-deoxy-D-ribose 5-phosphate(2-)  (cytosol)
   Genes: g.1895.peg.931